Path2Models BMID000000140509: Chlorocyclohexane and chlorobenzene degradation
Organism: Pedobacter saltans (strain ATCC 51119 / DSM 12145 / JCM 21818 / LMG 10337 / NBRC 100064 / NCIMB 13643)
2 reactions and 1 gene.
The model assigns no subsystems; reactions are grouped by the KEGG pathway of their KEGG reaction, so a group may be only a fragment of its pathway. Arrows are two-way because the pipeline did not curate directions.

reaction | equation | compartment | EC | gene rule | PMID
4-carboxymethylenebut-2-en-4-olide lactonohydrolase | H2O + trans-dienelactone <=> H(+) + maleylacetate | intracellular | 3.1.1.45 | MetaCyc_GHB2_1173_MONOMER | -
4-Carboxymethylenebut-2-en-4-olide lactonohydrolase | H2O + 4-carboxylatomethylenebut-2-en-4-olide <=> H(+) + maleylacetate | intracellular | 3.1.1.45 | MetaCyc_GHB2_1173_MONOMER | -